Metabolic pathways - Arabidopsis lyrata (lyrate rockcress) (part 7 of 13)
KEGG pathway aly01100
Organism: Arabidopsis lyrata (lyrate rockcress) (Eukaryotes > Plants > Eudicots > Mustard family)
Derived from the reference map by orthology, which does not show that the pathway is active here.
Only part of this genome's gene assignments is listed here.

[Ornithine-ammonia cycle (module M00978, partly present)]
Step 4: L-Citrulline <=> N-(L-Arginino)succinate. Reaction R01954 (9303713), as in step 2 of module M00844.
Step 5: N-(L-Arginino)succinate <=> L-Arginine. Reaction R01086 (9307514), as in step 3 of module M00844.
Step 6: L-Arginine <=> CO2 + Ammonia. Reaction R13308.

[Ascorbate biosynthesis, animals, glucose-1P => ascorbate (module M00129, partly present)]
Step 1: D-Glucose 1-phosphate <=> UDP-glucose. Reaction R00289 (9309889, 9320432, 9301995, 9312416), as in step 1 of module M00854.
Step 2: UDP-glucose <=> UDP-glucuronate. Reaction R00286 (9306865, 9309796, 9313244, 9320366, 9329457), as in step 1 of module M00997.
Step 3: UDP-glucuronate <=> beta-D-Glucuronoside. Reaction R01383.
Step 4: beta-D-Glucuronoside <=> D-Glucuronate. Reaction R01478.
Step 5: D-Glucuronate <=> L-Gulonate. L-Gulonate + NADP+ <=> D-Glucuronate + NADPH + H+ (R01481, EC 1.1.1.2). Catalysed by alcohol dehydrogenase (NADP+): 110228858, 9299043, 9306975.
Step 6: L-Gulonate <=> L-Gulono-1,4-lactone. Reaction R02933.
Step 7: L-Gulono-1,4-lactone => Ascorbate. L-Gulono-1,4-lactone + Oxygen <=> L-xylo-Hexulonolactone + Hydrogen peroxide (R03184, EC 1.1.3.8). Catalysed by L-gulonolactone oxidase: 9300533, 9307550, 9316330, 9318153, 9318154, 9321645, 9327042. Then: Ascorbate <=> L-xylo-Hexulonolactone (R00647). Non-enzymatic. Alternatively: L-Gulono-1,4-lactone + Oxygen <=> Ascorbate + Hydrogen peroxide (R10053, EC 1.1.3.8). Catalysed by L-gulonolactone oxidase: 9300533, 9307550, 9316330, 9318153, 9318154, 9321645, 9327042.

[Pantothenate biosynthesis, valine/L-aspartate => pantothenate (module M00119, partly present)]
Step 1: L-Valine <=> 3-Methyl-2-oxobutanoic acid. Reaction R01214 (9301055, 9312058, 9325852, 9327617, 9328608, 9330294), as in step 5 of module M00019.
Step 2: 3-Methyl-2-oxobutanoic acid <=> 2-Dehydropantoate. 5,10-Methylenetetrahydrofolate + 3-Methyl-2-oxobutanoic acid + H2O <=> Tetrahydrofolate + 2-Dehydropantoate (R01226, EC 2.1.2.11). Catalysed by 3-methyl-2-oxobutanoate hydroxymethyltransferase: 9314456, 9316284.
Step 3: 2-Dehydropantoate <=> (R)-Pantoate. Reaction R02472.
Step 4: New starting compound: L-Aspartate <=> beta-Alanine. L-Aspartate <=> beta-Alanine + CO2 (R00489, EC 4.1.1.15). Catalysed by glutamate decarboxylase: 110227991, 9309890, 9312861, 9319152, 9324534.
Step 5: (R)-Pantoate + beta-Alanine <=> Pantothenate. ATP + (R)-Pantoate + beta-Alanine <=> AMP + Diphosphate + Pantothenate (R02473, EC 6.3.2.1). Catalysed by pantoate--beta-alanine ligase: 9301757.

[Coenzyme A biosynthesis, pantothenate => CoA (module M00120, partly present)]
Step 1: Pantothenate <=> D-4'-Phosphopantothenate. ATP + Pantothenate <=> ADP + D-4'-Phosphopantothenate (R03018, EC 2.7.1.33). Catalysed by type II pantothenate kinase: 9322685.
Step 2: D-4'-Phosphopantothenate <=> (R)-4'-Phosphopantothenoyl-L-cysteine. ATP + D-4'-Phosphopantothenate + L-Cysteine <=> AMP + Diphosphate + (R)-4'-Phosphopantothenoyl-L-cysteine (R04230, EC 6.3.2.51). Catalysed by phosphopantothenate---cysteine ligase (ATP): 9309105, 9325992.
Step 3: (R)-4'-Phosphopantothenoyl-L-cysteine <=> Pantetheine 4'-phosphate. (R)-4'-Phosphopantothenoyl-L-cysteine <=> Pantetheine 4'-phosphate + CO2 (R03269, EC 4.1.1.36). Catalysed by phosphopantothenoylcysteine decarboxylase: 110224930, 9319168.
Step 4: Pantetheine 4'-phosphate <=> Dephospho-CoA. Reaction R03035.
Step 5: Dephospho-CoA <=> CoA. ATP + Dephospho-CoA <=> ADP + CoA (R00130, EC 2.7.1.24). Catalysed by dephospho-CoA kinase: 9315159.

[beta-Oxidation, peroxisome, VLCFA (module M00861, partly present)]
Step 1: (6Z,9Z,12Z,15Z,18Z,21Z)-Tetracosahexaenoyl-CoA => (2E,6Z,9Z,12Z,15Z,18Z,21Z)-Tetracosaheptaenoyl-CoA. (6Z,9Z,12Z,15Z,18Z,21Z)-Tetracosahexaenoyl-CoA + Oxygen <=> (2E,6Z,9Z,12Z,15Z,18Z,21Z)-Tetracosaheptaenoyl-CoA + Hydrogen peroxide (R07934, EC 1.3.3.6). Catalysed by acyl-CoA oxidase: 9298470, 9302722, 9304175, 9312174, 9317475, 9325662, 9328396.
Step 2: (2E,6Z,9Z,12Z,15Z,18Z,21Z)-Tetracosaheptaenoyl-CoA => (3R,6Z,9Z,12Z,15Z,18Z,21Z)-3-Hydroxytetracosahexaenoyl-CoA. Reaction R07935.
Step 3: (3R,6Z,9Z,12Z,15Z,18Z,21Z)-3-Hydroxytetracosahexaenoyl-CoA => (6Z,9Z,12Z,15Z,18Z,21Z)-3-Oxotetracosahexaenoyl-CoA. Reaction R07936.
Step 4: (6Z,9Z,12Z,15Z,18Z,21Z)-3-Oxotetracosahexaenoyl-CoA => (4Z,7Z,10Z,13Z,16Z,19Z)-Docosahexaenoyl-CoA. (4Z,7Z,10Z,13Z,16Z,19Z)-Docosahexaenoyl-CoA + Acetyl-CoA <=> CoA + (6Z,9Z,12Z,15Z,18Z,21Z)-3-Oxotetracosahexaenoyl-CoA (R07937, EC 2.3.1.16). Catalysed by acetyl-CoA acyltransferase 1: 9300002, 9317332, 9328300.
Step 5: New starting compound: (6Z,9Z,12Z,15Z,18Z)-Tetracosapentaenoyl-CoA => (2E,6Z,9Z,12Z,15Z,18Z)-Tetracosahexaenoyl-CoA. (6Z,9Z,12Z,15Z,18Z)-Tetracosapentaenoyl-CoA + Oxygen <=> (2E,6Z,9Z,12Z,15Z,18Z)-Tetracosahexaenoyl-CoA + Hydrogen peroxide (R07950, EC 1.3.3.6). Catalysed by acyl-CoA oxidase: 9298470, 9302722, 9304175, 9312174, 9317475, 9325662, 9328396.
Step 6: (2E,6Z,9Z,12Z,15Z,18Z)-Tetracosahexaenoyl-CoA => (3R,6Z,9Z,12Z,15Z,18Z)-3-Hydroxytetracosapentaenoyl-CoA. Reaction R07951.
Step 7: (3R,6Z,9Z,12Z,15Z,18Z)-3-Hydroxytetracosapentaenoyl-CoA => (6Z,9Z,12Z,15Z,18Z)-3-Oxotetracosapentaenoyl-CoA. Reaction R07952.
Step 8: (6Z,9Z,12Z,15Z,18Z)-3-Oxotetracosapentaenoyl-CoA => (4Z,7Z,10Z,13Z,16Z)-Docosapentaenoyl-CoA. (4Z,7Z,10Z,13Z,16Z)-Docosapentaenoyl-CoA + Acetyl-CoA <=> CoA + (6Z,9Z,12Z,15Z,18Z)-3-Oxotetracosapentaenoyl-CoA (R07953, EC 2.3.1.16). Catalysed by acetyl-CoA acyltransferase 1: 9300002, 9317332, 9328300.

[Mugineic acid biosynthesis, methionine => 3-epihydroxymugineic acid (module M00953, partly present)]
Step 1: L-Methionine <=> S-Adenosyl-L-methionine. Reaction R00177 (9308942, 9317542, 9319125, 9328174), as in step 1 of module M00034.
Step 2: S-Adenosyl-L-methionine <=> Nicotianamine. 3 S-Adenosyl-L-methionine <=> 3 5'-Methylthioadenosine + Nicotianamine (R00075, EC 2.5.1.43). Catalysed by nicotianamine synthase: 9300505, 9309245, 9328021, 9328557.
Step 3: Nicotianamine <=> 3''-Deamino-3''-oxonicotianamine. Reaction R07277.
Step 4: 3''-Deamino-3''-oxonicotianamine <=> 2'-Deoxymugineic acid. 2'-Deoxymugineic acid + NAD+ <=> 3''-Deamino-3''-oxonicotianamine + NADH + H+ (R07141, EC 1.1.1.285). Catalysed by 3''-deamino-3''-oxonicotianamine reductase: 9322713, 9324226. Alternatively: 2'-Deoxymugineic acid + NADP+ <=> 3''-Deamino-3''-oxonicotianamine + NADPH + H+ (R07142, EC 1.1.1.285). Catalysed by 3''-deamino-3''-oxonicotianamine reductase: 9322713, 9324226.
Step 5: 2'-Deoxymugineic acid <=> Mugineic acid. Reaction R07185.
Step 6: Mugineic acid <=> 3-Epihydroxymugineic acid. Reaction R07186.
Step 7: From the product of step 4: 2'-Deoxymugineic acid <=> 3-Epihydroxy-2'-deoxymugineic acid. Reaction R07187.
Step 8: 3-Epihydroxy-2'-deoxymugineic acid <=> 3-Epihydroxymugineic acid. Reaction R12826.

[Pantothenate biosynthesis, 2-oxoisovalerate/spermine => pantothenate (module M00913, partly present)]
Step 1: 3-Methyl-2-oxobutanoic acid <=> 2-Dehydropantoate. Reaction R01226 (9314456, 9316284), as in step 2 of module M00119.
Step 2: 2-Dehydropantoate <=> (R)-Pantoate. Reaction R02472.
Step 3: New starting compound: Spermine <=> 3-Aminopropanal. Spermine + Oxygen + H2O <=> Spermidine + 3-Aminopropanal + Hydrogen peroxide (R09076, EC 1.5.3.16, 1.5.3.17). Catalysed by spermine oxidase: 9303464; polyamine oxidase: 110227624; polyamine oxidase: 9314325, 9316084, 9323048.
Step 4: 3-Aminopropanal <=> beta-Alanine. 3-Aminopropanal + NAD+ + H2O <=> beta-Alanine + NADH + H+ (R00904, EC 1.2.1.3). Catalysed by aldehyde dehydrogenase (NAD+): 9303098, 9305234, 9313658, 9323192, 9326659, 9327349; aldehyde dehydrogenase family 7 member A1: 9327851.
Step 5: (R)-Pantoate + beta-Alanine <=> Pantothenate. Reaction R02473 (9301757), as in step 5 of module M00119.

[Phenylalanine biosynthesis, chorismate => phenylpyruvate => phenylalanine (module M00024, partly present)]
Step 1: Chorismate <=> Prephenate. Reaction R01715 (9309550, 9313231, 9324780), as in step 1 of module M00910.
Step 2: Prephenate <=> Phenylpyruvate. Prephenate <=> Phenylpyruvate + H2O + CO2 (R01373, EC 4.2.1.51, 4.2.1.91). Catalysed by arogenate/prephenate dehydratase: 9308082, 9313423, 9317033, 9320728, 9328719.
Step 3: Phenylpyruvate <=> L-Phenylalanine. L-Phenylalanine + 2-Oxoglutarate <=> Phenylpyruvate + L-Glutamate (R00694, EC 2.6.1.1, 2.6.1.5, 2.6.1.9). Catalysed by aspartate aminotransferase, chloroplastic: 9305371; tyrosine aminotransferase: 110226039, 9302085, 9305575, 9305843, 9306540, 9314873; histidinol-phosphate aminotransferase: 9323464; aspartate aminotransferase, cytoplasmic: 9307549, 9307962, 9322519; aspartate aminotransferase, mitochondrial: 9317213; bifunctional aspartate aminotransferase and glutamate/aspartate-prephenate aminotransferase: 9316505.

[Methionine degradation (module M00035, partly present)]
Step 1: L-Methionine <=> S-Adenosyl-L-methionine. Reaction R00177 (9308942, 9317542, 9319125, 9328174), as in step 1 of module M00034.
Step 2: S-Adenosyl-L-methionine <=> S-Adenosyl-L-homocysteine. S-Adenosyl-L-methionine + DNA cytosine <=> S-Adenosyl-L-homocysteine + 5-Methylcytosine in DNA (R04858, EC 2.1.1.37). Catalysed by DNA (cytosine-5)-methyltransferase 1: 9300041, 9304389, 9306076, 9306443, 9322591, 9324797, 9325339; DNA (cytosine-5)-methyltransferase 3: 110227309.
Step 3: S-Adenosyl-L-homocysteine <=> L-Homocysteine. S-Adenosyl-L-homocysteine + H2O <=> Adenosine + L-Homocysteine (R00192, EC 3.13.2.1). Catalysed by adenosylhomocysteinase: 9306421, 9319528.
Step 4: L-Serine + L-Homocysteine <=> L-Cystathionine. Reaction R01290.

[Inositol phosphate metabolism, PI=> PIP2 => Ins(1,4,5)P3 => Ins(1,3,4,5)P4 (module M00130, partly present)]
Step 1: 1-Phosphatidyl-D-myo-inositol <=> 1-Phosphatidyl-1D-myo-inositol 4-phosphate. ATP + 1-Phosphatidyl-D-myo-inositol <=> ADP + 1-Phosphatidyl-1D-myo-inositol 4-phosphate (R03361, EC 2.7.1.67). Catalysed by phosphatidylinositol 4-kinase A: 9298647, 9315361, 9327554; phosphatidylinositol 4-kinase B: 9302663, 9309464.
Step 2: 1-Phosphatidyl-1D-myo-inositol 4-phosphate <=> 1-Phosphatidyl-D-myo-inositol 4,5-bisphosphate. ATP + 1-Phosphatidyl-1D-myo-inositol 4-phosphate <=> ADP + 1-Phosphatidyl-D-myo-inositol 4,5-bisphosphate (R03469, EC 2.7.1.68). Catalysed by 1-phosphatidylinositol-4-phosphate 5-kinase: 9308974, 9314190, 9315982, 9316856, 9318630, 9320829, 9323763, 9324184, 9325905, 9328126, 9329267.
Step 3: 1-Phosphatidyl-D-myo-inositol 4,5-bisphosphate <=> D-myo-Inositol 1,4,5-trisphosphate. 1-Phosphatidyl-D-myo-inositol 4,5-bisphosphate + H2O <=> D-myo-Inositol 1,4,5-trisphosphate + 1,2-Diacyl-sn-glycerol (R03435, EC 3.1.4.11). Catalysed by phosphatidylinositol phospholipase C, delta: 9300662, 9302359, 9302360, 9302878, 9314121, 9315913, 9320748.
Step 4: D-myo-Inositol 1,4,5-trisphosphate <=> 1D-myo-Inositol 1,3,4,5-tetrakisphosphate. Reaction R03433.

[CMP-KDO biosynthesis, ribulose-5P => CMP-KDO (module M00063, partly present)]
Step 1: D-Ribulose 5-phosphate <=> D-Arabinose 5-phosphate. D-Arabinose 5-phosphate <=> D-Ribulose 5-phosphate (R01530, EC 5.3.1.13). Catalysed by arabinose-5-phosphate isomerase: 9312333.
Step 2: D-Arabinose 5-phosphate <=> 3-Deoxy-D-manno-octulosonate 8-phosphate. 3-Deoxy-D-manno-octulosonate 8-phosphate + Orthophosphate <=> Phosphoenolpyruvate + D-Arabinose 5-phosphate + H2O (R03254, EC 2.5.1.55). Catalysed by 2-dehydro-3-deoxyphosphooctonate aldolase (KDO 8-P synthase): 9323853, 9328965.
Step 3: 3-Deoxy-D-manno-octulosonate 8-phosphate <=> 3-Deoxy-D-manno-octulosonate. Reaction R03350.
Step 4: 3-Deoxy-D-manno-octulosonate <=> CMP-3-deoxy-D-manno-octulosonate. CTP + 3-Deoxy-D-manno-octulosonate <=> Diphosphate + CMP-3-deoxy-D-manno-octulosonate (R03351, EC 2.7.7.38). Catalysed by 3-deoxy-manno-octulosonate cytidylyltransferase (CMP-KDO synthetase): 9330478.

[Isoleucine biosynthesis, pyruvate => 2-oxobutanoate (module M00535, partly present)]
Step 1: Pyruvate <=> (R)-2-Methylmalate. Reaction R07399.
Step 2: (R)-2-Methylmalate <=> 2-Methylmaleate. (R)-2-Methylmalate <=> 2-Methylmaleate + H2O (R03896, EC 4.2.1.35). Catalysed by 3-isopropylmalate/(R)-2-methylmalate dehydratase large subunit: 9299319; 3-isopropylmalate/(R)-2-methylmalate dehydratase small subunit: 9316090.
Step 3: 2-Methylmaleate <=> D-erythro-3-Methylmalate. 2-Methylmaleate + H2O <=> D-erythro-3-Methylmalate (R03898, EC 4.2.1.35). Catalysed by 3-isopropylmalate/(R)-2-methylmalate dehydratase large subunit: 9299319; 3-isopropylmalate/(R)-2-methylmalate dehydratase small subunit: 9316090.
Step 4: D-erythro-3-Methylmalate <=> 2-Oxobutanoate. 2-Oxobutanoate + CO2 + NADH + H+ <=> D-erythro-3-Methylmalate + NAD+ (R00994, EC 1.1.1.85). Catalysed by 3-isopropylmalate dehydrogenase: 9325349, 9325350, 9327274.

[Galactose degradation, Leloir pathway, galactose => alpha-D-glucose-1P (module M00632, partly present)]
Step 1: D-Galactose <=> alpha-D-Galactose (R10619, EC 5.1.3.3). Catalysed by aldose 1-epimerase: 9307720, 9313643, 9318257, 9321301.
Step 2: alpha-D-Galactose <=> alpha-D-Galactose 1-phosphate. Reaction R01092.
Step 3: alpha-D-Galactose 1-phosphate + UDP-glucose <=> UDP-alpha-D-galactose + D-Glucose 1-phosphate. UDP-glucose + alpha-D-Galactose 1-phosphate <=> D-Glucose 1-phosphate + UDP-alpha-D-galactose (R00955, EC 2.7.7.12). Catalysed by UDPglucose--hexose-1-phosphate uridylyltransferase: 9309944.
Step 4: UDP-alpha-D-galactose <=> UDP-glucose. UDP-glucose <=> UDP-alpha-D-galactose (R00291, EC 5.1.3.2). Catalysed by UDP-glucose 4-epimerase: 110225047, 9303757, 9310727, 9322411, 9324036, 9326023, 9326032.

[Keratan sulfate degradation (module M00079, partly present)]
Step 1: Keratan sulfate <=> (Gal)2 (GlcNAc)2 (S)3. Reaction R07805.
Step 2: (Gal)2 (GlcNAc)2 (S)3 <=> (Gal)2 (GlcNAc)2 (S)2. Reaction R07806.
Step 3: (Gal)2 (GlcNAc)2 (S)2 <=> (Gal)1 (GlcNAc)2 (S)2. G01977 + H2O <=> G13073 + D-Galactose (R07807, EC 3.2.1.23). Catalysed by beta-galactosidase: 9313958, 9324964.
Step 4: (Gal)1 (GlcNAc)2 (S)2 <=> (Gal)1 (GlcNAc)2 (S)1. Reaction R07808.
Step 5: (Gal)1 (GlcNAc)2 (S)1 <=> (Gal)1 (GlcNAc)1 (S)1. G13074 + H2O <=> G01391 + N-Acetyl-D-glucosamine (R07809, EC 3.2.1.52). Catalysed by hexosaminidase: 9314097, 9324490, 9328365.
  Alternative to steps 4-5: (Gal)1 (GlcNAc)2 (S)2 <=> (Gal)1 (GlcNAc)1 (S)1. G13073 + H2O <=> G01391 + N-Acetyl-D-glucosamine 6-sulfate (R07810, EC 3.2.1.52). Catalysed by hexosaminidase: 9314097, 9324490, 9328365.

[Betaine degradation, bacteria, betaine => pyruvate (module M00975, partly present)]
Step 1: Betaine <=> N,N-Dimethylglycine. Reaction R13016.
Step 2: N,N-Dimethylglycine <=> Sarcosine. Reaction R01564 or R01565 or R13028.
Step 3: Sarcosine <=> Glycine. Sarcosine + H2O + Oxygen <=> Glycine + Formaldehyde + Hydrogen peroxide (R00610, EC 1.5.3.1). Catalysed by sarcosine oxidase / L-pipecolate oxidase: 9316664.
Step 4: Glycine <=> L-Serine. Reaction R00945 (9302994, 9303311, 9304401, 9306422, 9308303, 9327283, 9329268), as in step 6 of module M00532.
Step 5: L-Serine <=> Pyruvate. L-Serine <=> Pyruvate + Ammonia (R00220, EC 4.3.1.19). Catalysed by threonine dehydratase: 9320840.

[Melatonin biosynthesis, plants, tryptophan => serotonin => melatonin (module M00936, partly present)]
Step 1: L-Tryptophan <=> Tryptamine. L-Tryptophan <=> Tryptamine + CO2 (R00685, EC 4.1.1.105, 4.1.1.28). Catalysed by aromatic-L-amino-acid/L-tryptophan decarboxylase: 9322341.
Step 2: Tryptamine <=> Serotonin. Reaction R12659.
Step 3: Serotonin <=> N-Acetylserotonin. Acetyl-CoA + Serotonin <=> CoA + N-Acetylserotonin (R02911, EC 2.3.1.87). Catalysed by aralkylamine N-acetyltransferase: 9326732, 9327030.
Step 4: N-Acetylserotonin <=> Melatonin. S-Adenosyl-L-methionine + N-Acetylserotonin <=> S-Adenosyl-L-homocysteine + Melatonin (R03130, EC 2.1.1.4). Catalysed by caffeic acid 3-O-methyltransferase / acetylserotonin O-methyltransferase / flavone 3'-O-methyltransferase: 9302094, 9302099, 9303555, 9303558; acetylserotonin O-methyltransferase, plant: 9303160, 9305176.

[GPI-anchor remodeling (module M00983, partly present)]
Step 1: C22970 <=> C22971. C22970 + H2O <=> C22971 + Hexadecanoic acid (R13398, EC 3.-.-.-). Catalysed by GPI inositol-deacylase: 9313107.
Step 2: C22971 <=> C22963. C22971 + H2O <=> C22963 + Ethanolamine phosphate (R13399, EC 3.1.-.-). Catalysed by ethanolamine phosphate phosphodiesterase: 9327831.
Step 3: C22963 <=> C22964. C22963 + H2O <=> C22964 + Unsaturated fatty acid (R13394, EC 3.1.1.-). Catalysed by post-GPI attachment to proteins factor 3: 9302545, 9311004, 9326235.
Step 4: C22964 <=> C22965. Reaction R13396.

[Phosphatidylcholine (PC) biosynthesis, choline => PC (module M00090, partly present)]
Step 1: Choline <=> Choline phosphate. ATP + Choline <=> ADP + Choline phosphate (R01021, EC 2.7.1.32). Catalysed by choline/ethanolamine kinase: 9308530, 9323447, 9325035, 9327138.
Step 2: Choline phosphate <=> CDP-choline. CTP + Choline phosphate <=> Diphosphate + CDP-choline (R01890, EC 2.7.7.15). Catalysed by choline-phosphate cytidylyltransferase: 9304296, 9317286.
Step 3: CDP-choline <=> Phosphatidylcholine. Reaction R01321.

[Phosphatidylethanolamine (PE) biosynthesis, PA => PS => PE (module M00093, partly present)]
Step 1: Phosphatidate <=> CDP-diacylglycerol. CTP + Phosphatidate <=> Diphosphate + CDP-diacylglycerol (R01799, EC 2.7.7.41). Catalysed by phosphatidate cytidylyltransferase: 9303614, 9303847, 9312639, 9316228, 9324089.
Step 2: CDP-diacylglycerol <=> Phosphatidylserine. Reaction R01800.
Step 3: Phosphatidylserine <=> Phosphatidylethanolamine. Phosphatidylserine <=> Phosphatidylethanolamine + CO2 (R02055, EC 4.1.1.65). Catalysed by phosphatidylserine decarboxylase: 9298869, 9300580, 9302268, 9305709, 9306209.

[Glycogen degradation, glycogen => glucose-6P (module M00855, partly present)]
Step 1: Starch <=> D-Glucose 1-phosphate. Starch + Orthophosphate <=> Amylose + D-Glucose 1-phosphate (R02111, EC 2.4.1.1). Catalysed by glycogen phosphorylase: 9313239, 9313602; 4-alpha-glucanotransferase: 9301002, 9315961.
Step 2: D-Glucose 1-phosphate <=> D-Glucose 6-phosphate (R08639, EC 5.4.2.2). Catalysed by phosphoglucomutase: 9301951, 9323391, 9326631.

[Flavanone biosynthesis, p-coumaroyl-CoA => liquiritigenin (module M00940, partly present)]
Step 1: p-Coumaroyl-CoA <=> Isoliquiritigenin. p-Coumaroyl-CoA + 3 Malonyl-CoA + NADPH + H+ <=> Isoliquiritigenin + 4 CoA + 3 CO2 + NADP+ + H2O (R06568, EC 2.3.1.170). Catalysed by chalcone synthase: 9309706.
Step 2: Isoliquiritigenin <=> Liquiritigenin (R06556, EC 5.5.1.6). Catalysed by chalcone isomerase: 9309271, 9314087.

[Further reactions]
  trans-Hex-2-enoyl-CoA <=> Hexanoyl-CoA. trans-Hex-2-enoyl-CoA + NADPH + H+ <=> Hexanoyl-CoA + NADP+ (R06985, EC 1.3.1.38). Catalysed by mitochondrial enoyl-[acyl-carrier protein] reductase / trans-2-enoyl-CoA reductase: 9311816.
  trans-Oct-2-enoyl-CoA <=> Octanoyl-CoA. Octanoyl-CoA + NADP+ <=> trans-Oct-2-enoyl-CoA + NADPH + H+ (R03776, EC 1.3.1.38). Catalysed by mitochondrial enoyl-[acyl-carrier protein] reductase / trans-2-enoyl-CoA reductase: 9311816.
  trans-Dec-2-enoyl-CoA <=> Decanoyl-CoA. Decanoyl-CoA + NADP+ <=> trans-Dec-2-enoyl-CoA + NADPH + H+ (R04753, EC 1.3.1.38). Catalysed by mitochondrial enoyl-[acyl-carrier protein] reductase / trans-2-enoyl-CoA reductase: 9311816.
  2-trans-Dodecenoyl-CoA <=> Lauroyl-CoA. Lauroyl-CoA + NADP+ <=> 2-trans-Dodecenoyl-CoA + NADPH + H+ (R03856, EC 1.3.1.38). Catalysed by mitochondrial enoyl-[acyl-carrier protein] reductase / trans-2-enoyl-CoA reductase: 9311816.
  trans-Tetradec-2-enoyl-CoA <=> Tetradecanoyl-CoA. Tetradecanoyl-CoA + NADP+ <=> trans-Tetradec-2-enoyl-CoA + NADPH + H+ (R03989, EC 1.3.1.38). Catalysed by mitochondrial enoyl-[acyl-carrier protein] reductase / trans-2-enoyl-CoA reductase: 9311816.
  trans-Hexadec-2-enoyl-CoA <=> Palmitoyl-CoA. Palmitoyl-CoA + NADP+ <=> trans-Hexadec-2-enoyl-CoA + NADPH + H+ (R01278, EC 1.3.1.38). Catalysed by mitochondrial enoyl-[acyl-carrier protein] reductase / trans-2-enoyl-CoA reductase: 9311816.
  Zymosterol <=> Fecosterol. S-Adenosyl-L-methionine + Zymosterol <=> S-Adenosyl-L-homocysteine + Fecosterol (R04427, EC 2.1.1.41). Catalysed by sterol 24-C-methyltransferase: 9307650.
  Succinate semialdehyde <=> 4-Hydroxybutanoic acid. 4-Hydroxybutanoic acid + NADP+ <=> Succinate semialdehyde + H+ + NADPH (R09281, EC 1.1.1.-). Catalysed by glyoxylate/succinic semialdehyde reductase: 9321794, 9329023.
  Vindoline + Catharanthine <=> 3',4'-Anhydrovinblastine (R05858). Catalysed by peroxidase PRX1: 9324906.
  Citrate <=> Acetyl-CoA. ATP + Citrate + CoA <=> ADP + Orthophosphate + Acetyl-CoA + Oxaloacetate (R00352, EC 2.3.3.8). Catalysed by ATP citrate (pro-S)-lyase: 9300060, 9318551, 9322651, 9325888, 9328568.
  2-Oxoglutarate <=> L-Glutamate. L-Glutamate + NADP+ + H2O <=> 2-Oxoglutarate + Ammonia + NADPH + H+ (R00248, EC 1.4.1.3, 1.4.1.4). Catalysed by glutamate dehydrogenase (NAD(P)+): 9307342, 9307875, 9320484; glutamate dehydrogenase (NADP+): 9330391.
  Isopentenyl phosphate <=> Isopentenyl diphosphate. ATP + Isopentenyl phosphate <=> ADP + Isopentenyl diphosphate (R10093, EC 2.7.4.26). Catalysed by isopentenyl phosphate kinase: 9329452.
  (S)-2,3-Epoxysqualene <=> beta-Amyrin (R06469, EC 5.4.99.39). Catalysed by beta-amyrin synthase: 110230807.
  beta-Amyrin <=> Oleanolic acid. beta-Amyrin + 3 Oxygen + 3 [Reduced NADPH---hemoprotein reductase] <=> Oleanolic acid + 3 [Oxidized NADPH---hemoprotein reductase] + 4 H2O (R10924, EC 1.14.14.126). Catalysed by beta-amyrin 28-monooxygenase: 9304531.
  Dodecanoyl-[acyl-carrier protein] <=> Dodecanoic acid. Dodecanoyl-[acyl-carrier protein] + H2O <=> Acyl-carrier protein + Dodecanoic acid (R04014, EC 3.1.2.14, 3.1.2.21). Catalysed by fatty acyl-ACP thioesterase B: 9325763.
  (+)-Pinoresinol <=> Lariciresinol. Lariciresinol + NADP+ <=> (+)-Pinoresinol + NADPH + H+ (R10225, EC 1.23.1.1). Catalysed by pinoresinol/lariciresinol reductase: 9306436, 9329761.
  Lariciresinol <=> Secoisolariciresinol. Secoisolariciresinol + NADP+ <=> Lariciresinol + NADPH + H+ (R10226, EC 1.23.1.2). Catalysed by pinoresinol/lariciresinol reductase: 9306436, 9329761.
  Xylitol <=> D-Xylulose. Xylitol + NAD+ <=> D-Xylulose + NADH + H+ (R01896, EC 1.1.1.14). Catalysed by L-iditol 2-dehydrogenase: 9300220.
  D-Xylulose <=> D-Xylulose 5-phosphate. ATP + D-Xylulose <=> ADP + D-Xylulose 5-phosphate (R01639, EC 2.7.1.17). Catalysed by xylulokinase: 9301823.
  (GlcNAc)3 (Man)5 (Asn)1 <=> (GlcNAc)3 (Man)3 (Asn)1. G00013 + 2 H2O <=> G00014 + 2 alpha-D-Mannose (R05984, EC 3.2.1.114). Catalysed by alpha-mannosidase II: 9309767.
  (GlcNAc)3 (Man)3 (Asn)1 <=> (GlcNAc)4 (Man)3 (Asn)1. UDP-N-acetyl-D-glucosamine + G00014 <=> UDP + G00015 (R05985, EC 2.4.1.143). Catalysed by alpha-1,6-mannosyl-glycoprotein beta-1,2-N-acetylglucosaminyltransferase: 9321863.
  (GlcNAc)4 (Man)3 (Asn)1 <=> (GlcNAc)5 (Man)3 (Asn)1. UDP-N-acetyl-D-glucosamine + G00015 <=> UDP + G00019 (R05986, EC 2.4.1.144). Catalysed by beta-1,4-mannosyl-glycoprotein beta-1,4-N-acetylglucosaminyltransferase: 9309738, 9313126, 9319864, 9320338, 9324696, 9326042.
  Heparan sulfate <=> (GlcA)2 (GlcN)1 (GlcNAc)1 (LIdoA)1 (S)4. Heparan sulfate + H2O <=> Heparan sulfate + G13034 (R07811, EC 3.2.1.166). Catalysed by heparanase: 9300803, 9304475, 9309395.
  (GlcA)2 (GlcN)1 (GlcNAc)1 (S)2 <=> (GlcA)2 (GlcNAc)2 (S)2. Acetyl-CoA + G13037 <=> CoA + G13038 (R07815, EC 2.3.1.78). Catalysed by heparan-alpha-glucosaminide N-acetyltransferase: 9299906, 9310418.
  (GlcA)2 (GlcNAc)2 (S)2 <=> (GlcA)2 (GlcNAc)1 (S)2. G13038 + H2O <=> G13039 + N-Acetyl-D-glucosamine (R07816, EC 3.2.1.50). Catalysed by alpha-N-acetylglucosaminidase: 9309692.
  5-Carboxy-2-pentenoyl-CoA <=> (3S)-3-Hydroxyadipyl-CoA. 5-Carboxy-2-pentenoyl-CoA + H2O <=> (3S)-3-Hydroxyadipyl-CoA (R06942, EC 4.2.1.17). Catalysed by enoyl-CoA hydratase: 9306245.
  (3S)-3-Hydroxyadipyl-CoA <=> 3-Oxoadipyl-CoA. (3S)-3-Hydroxyadipyl-CoA + NAD+ <=> 3-Oxoadipyl-CoA + NADH + H+ (R06941, EC 1.1.1.157). Catalysed by 3-hydroxybutyryl-CoA dehydrogenase: 9298235, 9321144.
  3,4-Dihydroxy-L-phenylalanine <=> 4,5-seco-Dopa. 3,4-Dihydroxy-L-phenylalanine + Oxygen <=> 4,5-seco-Dopa (R08836, EC 1.13.11.-). Catalysed by 4,5-DOPA dioxygenase extradiol: 9304298.
  (2S,3R)-3-Hydroxybutane-1,2,3-tricarboxylate <=> Succinate. (2S,3R)-3-Hydroxybutane-1,2,3-tricarboxylate <=> Pyruvate + Succinate (R00409, EC 4.1.3.30). Catalysed by isocitrate/methylisocitrate lyase: 9319383.
  Oxaloacetate <=> Phosphoenolpyruvate. ATP + Oxaloacetate <=> ADP + Phosphoenolpyruvate + CO2 (R00341, EC 4.1.1.49). Catalysed by phosphoenolpyruvate carboxykinase (ATP): 9301045, 9305033.
  N-Acetyl-L-citrulline <=> L-Citrulline. N-Acetyl-L-citrulline + H2O <=> Acetate + L-Citrulline (R09107, EC 3.5.1.16). Catalysed by acetylornithine deacetylase: 9304107.
  Indoleglycerol phosphate <=> Indole. Indoleglycerol phosphate <=> Indole + D-Glyceraldehyde 3-phosphate (R02340, EC 4.2.1.20). Catalysed by tryptophan synthase alpha chain: 9308898, 9314060; tryptophan synthase beta chain: 9300432, 9305652, 9328714; tryptophan synthase beta chain: 9306906.
  Acetate <=> Acetyl-CoA. ATP + Acetate + CoA <=> AMP + Diphosphate + Acetyl-CoA (R00235, EC 6.2.1.1). Catalysed by acetyl-CoA synthetase: 9304552; acetate/butyrate---CoA ligase: 9319100.
  Formate + Tetrahydrofolate <=> 10-Formyltetrahydrofolate. Tetrahydrofolate + Formate + ATP <=> ADP + Orthophosphate + 10-Formyltetrahydrofolate (R00943, EC 6.3.4.3). Catalysed by formate--tetrahydrofolate ligase: 9330316.
  5,10-Methylenetetrahydrofolate <=> 5-Methyltetrahydrofolate. 5-Methyltetrahydrofolate + NAD+ <=> 5,10-Methylenetetrahydrofolate + NADH + H+ (R07168, EC 1.5.1.54). Catalysed by methylenetetrahydrofolate reductase (NADH): 9312599, 9316155, 9316157.
  2-Oxo-3-hydroxy-4-phosphobutanoate <=> O-Phospho-4-hydroxy-L-threonine. O-Phospho-4-hydroxy-L-threonine + 2-Oxoglutarate <=> 2-Oxo-3-hydroxy-4-phosphobutanoate + L-Glutamate (R05085, EC 2.6.1.52). Catalysed by phosphoserine aminotransferase: 9303135, 9320138.
  Pyridoxine phosphate <=> Pyridoxal phosphate. Pyridoxine phosphate + Oxygen <=> Hydrogen peroxide + Pyridoxal phosphate (R00278, EC 1.4.3.5). Catalysed by pyridoxamine 5'-phosphate oxidase: 9316320.
  D-Glyceraldehyde 3-phosphate <=> 3-Phospho-D-glycerate. D-Glyceraldehyde 3-phosphate + NADP+ + H2O <=> 3-Phospho-D-glycerate + NADPH + H+ (R01058, EC 1.2.1.9). Catalysed by glyceraldehyde-3-phosphate dehydrogenase (NADP+): 9314809.
  Tryptamine + Secologanin <=> 3-alpha(S)-Strictosidine. 3-alpha(S)-Strictosidine + H2O <=> Tryptamine + Secologanin (R03738, EC 3.5.99.13). Catalysed by strictosidine synthase: 9323583, 9325020, 9325021.
  2-trans,6-trans-Farnesal <=> Farnesoic acid. 2-trans,6-trans-Farnesal + NAD+ + H2O <=> Farnesoic acid + NADH + H+ (R08146, EC 1.2.1.3). Catalysed by aldehyde dehydrogenase (NAD+): 9303098, 9305234, 9313658, 9323192, 9326659, 9327349.
  Carbamoyl phosphate <=> N-Carbamoyl-L-aspartate. Carbamoyl phosphate + L-Aspartate <=> Orthophosphate + N-Carbamoyl-L-aspartate (R01397, EC 2.1.3.2). Catalysed by aspartate carbamoyltransferase catalytic subunit: 9321433.
  N-Carbamoyl-L-aspartate <=> (S)-Dihydroorotate. (S)-Dihydroorotate + H2O <=> N-Carbamoyl-L-aspartate (R01993, EC 3.5.2.3). Catalysed by dihydroorotase: 9303815.
  (S)-Dihydroorotate <=> Orotate. (S)-Dihydroorotate + Quinone <=> Orotate + Hydroquinone (R01868, EC 1.3.5.2). Catalysed by dihydroorotate dehydrogenase: 9308119.
  Orotate + 5-Phospho-alpha-D-ribose 1-diphosphate <=> Orotidine 5'-phosphate. Orotidine 5'-phosphate + Diphosphate <=> Orotate + 5-Phospho-alpha-D-ribose 1-diphosphate (R01870, EC 2.4.2.10). Catalysed by uridine monophosphate synthetase: 9314048.
  Orotidine 5'-phosphate <=> UMP. Orotidine 5'-phosphate <=> UMP + CO2 (R00965, EC 4.1.1.23). Catalysed by uridine monophosphate synthetase: 9314048.
  Starch <=> Maltodextrin. Starch + n H2O <=> (n+1) Maltodextrin (R11261, EC 3.2.1.68). Catalysed by isoamylase: 9310561, 9317750, 9328218.
  L-Threonine <=> 2-Oxobutanoate. L-Threonine <=> 2-Oxobutanoate + Ammonia (R00996, EC 4.3.1.19). Catalysed by threonine dehydratase: 9320840.
  L-Tyrosine <=> Tyramine. L-Tyrosine <=> Tyramine + CO2 (R00736, EC 4.1.1.25, 4.1.1.28). Catalysed by tyrosine decarboxylase: 9305556; aromatic-L-amino-acid/L-tryptophan decarboxylase: 9322341.
  (2R)-3-Sulfolactate <=> 3-Sulfopyruvate. (2R)-3-Sulfolactate + NAD+ <=> 3-Sulfopyruvate + NADH + H+ (R07136, EC 1.1.1.37). Catalysed by malate dehydrogenase: 9299740, 9302237, 9328278; malate dehydrogenase: 9309482, 9311912, 9314701, 9318975, 9330491.
  L-Arginine <=> L-Ornithine + Urea. L-Arginine + H2O <=> L-Ornithine + Urea (R00551, EC 3.5.3.1). Catalysed by arginase: 9308488, 9310574.
  O-Phospho-L-homoserine <=> L-Threonine. O-Phospho-L-homoserine + H2O <=> L-Threonine + Orthophosphate (R01466, EC 4.2.3.1). Catalysed by threonine synthase: 9303457, 9323518.
